One subsystem of 2702.171 (emmamglass/Gardnerella_Pangenome), a genome-scale metabolic model of Gardnerella vaginalis: 4 reactions and 3 genes.
The model file names no subsystems; reactions are grouped by the subsystem or pathway that their identifiers have in BiGG, VMH, KEGG or MetaCyc, so a group may be only a fragment of its pathway.
The model names genes by KEGG entries, such as gva:HMPREF0424_0858. These are probably homologs, not this organism's own genes.

1. Valine Transaminase, EC 2.6.1.42, 2.6.1.6
   2-Oxoglutarate + L-Valine <-> L-Glutamate + 3-Methyl-2-oxobutanoate  (cytosol)
   Genes: gva:HMPREF0424_0858

2. Isoleucine Transaminase, EC 2.6.1.42
   2-Oxoglutarate + L-Isoleucine <-> 3MOP + L-Glutamate  (cytosol)
   Genes: gva:HMPREF0424_0858

3. BRANCHED-CHAINAMINOTRANSFERLEU-RXN, EC 2.6.1.42, 2.6.1.6, 2.6.1.67
   L-Leucine + 2-Oxoglutarate <-> 4MOP + L-Glutamate  (cytosol)
   Genes: gva:HMPREF0424_0858

4. Propionyl-Coa Carboxylase, EC 6.4.1.3
   ATP + Propionyl-CoA + H2CO3 -> D-methylmalonyl-CoA + ADP + Phosphate + H+  (cytosol)
   Genes: gvh:HMPREF9231_0304 or gva:HMPREF0424_1199

Subsystem: Valine, leucine and isoleucine degradation